blankName (saracardoso/Metabolic_Models): Metabolism of other amino acids
Organism: Homo sapiens
12 reactions and 9 genes.

reaction | equation | compartment | EC | gene rule | PMID
MAR07128 | ATP + H+ + selenate -> adenylylselenate + PPi | cytosol | 2.7.7.4 | PAPSS1 or PAPSS2 | -
MAR07129 | adenylylselenate + ATP -> 3-phosphoadenylylselenate + ADP + H+ | cytosol | 2.7.1.25 | PAPSS1 or PAPSS2 | -
MAR07130 | 3-phosphoadenylylselenate + NADPH -> H+ + NADP+ + PAP + selenite | cytosol | - | - | -
MAR07131 | 4 H+ + 3 NADPH + selenite <-> 3 H2O + 3 NADP+ + selenide | cytosol | 1.8.1.9 | TXNRD2 or TXNRD3 or TXNRD1 | -
MAR07133 | alanine + H+ + pyridoxal-phosphate + selenide <-> pyridoxine-phosphate + selenocysteine | cytosol | 4.4.1.16 | SCLY | -
MAR07140 | H+ + SAH + se-methyl-L-selenocysteine <-> SAM + selenocysteine | cytosol | 2.1.1.9 | - | -
MAR07137 | H2O + selenomethionine <-> 2-oxobutyrate + H+ + methaneselenol + NH3 | cytosol | 4.4.1.1 | CTH | -
MAR07141 | H2O + se-methyl-L-selenocysteine -> H+ + methaneselenol + NH3 + pyruvate | cytosol | 4.4.1.16 | SCLY | -
MAR07647 | D-alanine + H2O + O2 -> H+ + H2O2 + NH3 + pyruvate | peroxisome | 1.4.3.3 | DAO | -
MAR08689 | D-arginine + H2O + O2 -> 5-guanidino-2-oxopentanoate + H+ + H2O2 + NH3 | peroxisome | 1.4.3.3 | DAO | -
MAR08690 | D-ornithine + H2O + O2 -> 5-amino-2-oxopentanoic acid + H+ + H2O2 + NH3 | peroxisome | 1.4.3.3 | DAO | -
MAR13083 | H+ + hypotaurine + NADH + O2 -> H2O + NAD+ + taurine | cytosol | - | FMO1 | 32156684

Genes: PAPSS1, PAPSS2, TXNRD2, TXNRD3, TXNRD1, SCLY, CTH, DAO, FMO1